Cysteine and methionine metabolism in Sinorhizobium meliloti Rm41
Subsystem of Path2Models BMID000000142672, a genome-scale metabolic model of Sinorhizobium meliloti Rm41. It holds 32 reactions and 26 genes.
The model assigns no subsystems; reactions are grouped by the KEGG pathway of their KEGG reaction, so a group may be only a fragment of its pathway. Arrows are two-way because the pipeline did not curate directions.

1. ATP:L-aspartate 4-phosphotransferase (MNXR861_i), EC 2.7.2.4
   ATP + L-aspartate(1-) ⇌ 4-phosphonato-L-aspartic acid(2-) + ADP  (intracellular)
   Genes: BN406_02471

2. L-Aspartate-4-semialdehyde:NADP+ oxidoreductase (phosphorylating) (MNXR832_i), EC 1.2.1.11
   H(+) + 4-phosphonato-L-aspartic acid(2-) + NADPH ⇌ L-aspartate 4-semialdehyde + NADP(+) + phosphate  (intracellular)
   Genes: BN406_03111

3. L-Homoserine:NAD+ oxidoreductase (MNXR3044_i), EC 1.1.1.3
   H(+) + NADH(2-) + L-aspartate 4-semialdehyde ⇌ L-homoserine zwitterion + NAD(+)  (intracellular)
   Genes: BN406_01463

4. L-homoserine:NADP+ oxidoreductase (MNXR3045_i), EC 1.1.1.3
   H(+) + L-aspartate 4-semialdehyde + NADPH ⇌ L-homoserine zwitterion + NADP(+)  (intracellular)
   Genes: BN406_01463

5. Succinyl-CoA:L-homoserine O-succinyltransferase (MNXR3051_i), EC 2.3.1.46
   CoA + O-succinyl-L-homoserinate(1-) ⇌ L-homoserine zwitterion + succinyl-CoA(5-)  (intracellular)
   Genes: BN406_02980

6. 5-Methylthio-5-deoxy-D-ribose-1-phosphate ketol-isomerase (MNXR3650_i), EC 5.3.1.23
   S-methyl-5-thio-alpha-D-ribose 1-phosphate(2-) ⇌ S-methyl-5-thio-D-ribulose 1-phosphate(2-)  (intracellular)
   Genes: BN406_05171

7. ATP:S5-methyl-5-thio-D-ribose 1-phosphotransferase (MNXR55736_i), EC 2.7.1.100
   H(+) + S-methyl-5-thio-alpha-D-ribose 1-phosphate(2-) + ADP ⇌ ATP + 5-S-methyl-5-thio-alpha-D-ribofuranose  (intracellular)
   Genes: BN406_05172

8. Methylthioadenosine methylthioribohydrolase (MNXR55735_i), EC 3.2.2.16, 3.2.2.9
   adenine + 5-S-methyl-5-thio-alpha-D-ribofuranose ⇌ 5'-S-methyl-5'-thioadenosine + H2O  (intracellular)
   Genes: BN406_03446

9. L-cystathionine L-homocysteine-lyase (deaminating; pyruvate-forming) (MNXR1361_i), EC 4.4.1.8
   H2O + L-cystathionine dizwitterion ⇌ homocysteine zwitterion + NH4(+) + pyruvate  (intracellular)
   Genes: BN406_01211 or BN406_04118

10. O4-succinyl-L-homoserine:hydrogen sulfide S-(3-amino-3-carboxypropyl)transferase (MNXR32404_i), EC 2.5.1.-, 2.5.1.48, 4.2.99.9
   O-succinyl-L-homoserinate(1-) + hydrogen sulfide ⇌ homocysteine zwitterion + succinate(2-)  (intracellular)
   Genes: BN406_00155

11. 5-Methyltetrahydrofolate:L-homocysteine S-methyltransferase (MNXR3495_i), EC 2.1.1.13, 2.1.1.14
   L-methionine zwitterion + (6S)-5,6,7,8-tetrahydrofolate ⇌ homocysteine zwitterion + 5-methyltetrahydrofolate(2-)  (intracellular)
   Genes: BN406_01701 or BN406_01716 or BN406_02836

12. S-Adenosyl-L-homocysteine hydrolase (MNXR578_i), EC 3.3.1.1
   S-adenosyl-L-homocysteine + H2O ⇌ homocysteine zwitterion + adenosine  (intracellular)
   Genes: BN406_03173

13. O-acetyl-L-homoserine:hydrogen sulfide S-(3-amino-3-carboxypropyl)transferase (MNXR30666_i), EC 2.5.1.49, 4.2.99.10, 4.2.99.8
   O-acetyl-L-homoserine zwitterion + hydrogen sulfide ⇌ homocysteine zwitterion + acetate  (intracellular)
   Genes: BN406_00984

14. O3-acetyl-L-serine:hydrogen-sulfide 2-amino-2-carboxyethyltransferase (MNXR30965_i), EC 2.5.1.47, 2.5.1.49, 2.5.1.65, 4.2.99.8
   acetate + L-cysteine zwitterion ⇌ O-acetyl-L-serine zwitterion + hydrogen sulfide  (intracellular)
   Genes: BN406_01356 or BN406_03471

15. acetyl-CoA:L-serine O-acetyltransferase (MNXR4808_i), EC 2.3.1.30
   CoA + O-acetyl-L-serine zwitterion ⇌ acetyl-CoA(4-) + L-serine  (intracellular)
   Genes: BN406_01215

16. L-Serine hydro-lyase (MNXR4815_i), EC 4.3.1.17
   2-aminoacrylic acid + H2O ⇌ L-serine  (intracellular)
   Genes: BN406_01140

17. L-Cysteine hydrogen-sulfide-lyase (deaminating; pyruvate-forming) (MNXR32753_i), EC 4.1.99.1, 4.4.1.1, 4.4.1.8
   H2O + L-cysteine zwitterion ⇌ H(+) + NH4(+) + pyruvate + hydrogen sulfide  (intracellular)
   Genes: BN406_01211 or BN406_04118

18. L-methionine methanethiol-lyase (deaminating;2-oxobutanoate-forming) (MNXR3491_i), EC 4.4.1.11
   H2O + L-methionine zwitterion ⇌ NH4(+) + 2-oxobutanoate + methanethiol  (intracellular)
   Genes: BN406_02102

19. L-Cystine L-Cysteine-lyase (deaminating) (MNXR1351_i), EC 4.4.1.1, 4.4.1.8
   H2O + L-cystine zwitterion ⇌ NH4(+) + pyruvate + 3-disulfanyl-L-alanine zwitterion  (intracellular)
   Genes: BN406_01211 or BN406_04118

20. L-Methionine:oxygen oxidoreductase (deaminating) (MNXR10201_i), EC 1.4.3.2
   H2O + dioxygen + L-methionine zwitterion ⇌ NH4(+) + hydrogen peroxide + 4-methylthio-2-oxobutanoate  (intracellular)
   Genes: BN406_03438

21. R07396 (MNXR32571_i), EC 2.6.1.2, 2.6.1.42, 2.6.1.5, 2.6.1.57, 2.6.1.6, 2.6.1.73
   4-methylthio-2-oxobutanoate + L-glutamate ⇌ 2-oxoglutarate + L-methionine zwitterion  (intracellular)
   Genes: BN406_03438

22. L-cysteate:2-oxoglutarate aminotransferase (MNXR31786_i), EC 2.6.1.1
   2-oxoglutarate + L-cysteate(1-) ⇌ 3-sulfonatopyruvate(2-) + L-glutamate  (intracellular)
   Genes: BN406_02175 or BN406_03087

23. 3-sulfino-L-alanine:2-oxoglutarate aminotransferase (MNXR54915_i), EC 2.6.1.-, 2.6.1.1
   2-oxoglutarate + 3-sulfino-L-alanine ⇌ 3-sulfinyl-pyruvate + L-glutamate  (intracellular)
   Genes: BN406_02175 or BN406_03087

24. L-Cysteine:2-oxoglutarate aminotransferase (MNXR30967_i), EC 2.6.1.1, 2.6.1.3
   2-oxoglutarate + L-cysteine zwitterion ⇌ 3-mercaptopyruvate + L-glutamate  (intracellular)
   Genes: BN406_02175 or BN406_03087

25. 3-Mercaptopyruvate:cyanide sulfurtransferase (MNXR5885_i), EC 2.8.1.2
   pyruvate + trioxidosulfanidosulfate(1-) ⇌ 3-mercaptopyruvate + HSO(3)(-)  (intracellular)
   Genes: BN406_01359 or BN406_05676

26. L-cysteine:2-oxoglutarate aminotransferase (MNXR1357_i), EC 2.6.1.1
   2-oxoglutarate + L-cysteine zwitterion ⇌ 3-mercaptopyruvate + glutamate(1-)  (intracellular)
   Genes: BN406_02175 or BN406_03087

27. O-acetyl-L-homoserine acetate-lyase (L-homocysteine forming) (MNXR14935_i), EC 2.5.1.49
   H(+) + thioredoxin + trioxidosulfanidosulfate(1-) + O-acetyl-L-homoserine zwitterion ⇌ homocysteine zwitterion + thioredoxin disulfide + acetate + HSO(3)(-)  (intracellular)
   Genes: BN406_00984

28. S-Adenosyl-L-methionine:L-homocysteine S-methyltransferase (MNXR2929_i), EC 2.1.1.-, 2.1.1.10
   H(+) + S-adenosyl-L-homocysteine + L-methionine zwitterion ⇌ homocysteine zwitterion + S-adenosyl-L-methionine  (intracellular)
   Genes: BN406_01701 or BN406_01716 or BN406_02836

29. ATP:L-methionine S-adenosyltransferase (MNXR3487_i), EC 2.5.1.6
   H2O + ATP + L-methionine zwitterion ⇌ diphosphate(3-) + S-adenosyl-L-methionine + phosphate  (intracellular)
   Genes: BN406_00044

30. Trimethylaminoacetate:L-homosysteine S-methyltransferase (MNXR949_i), EC 2.1.1.5
   homocysteine zwitterion + betaine ⇌ N,N-dimethylglycine zwitterion + L-methionine zwitterion  (intracellular)
   Genes: BN406_01701 or BN406_01716 or BN406_02836

31. 5-Methyltetrahydropteroyltri-L-glutamate:L-homocysteine S-methyltransferase (MNXR7613_i), EC 2.1.1.14
   homocysteine zwitterion + 5-methyltetrahydropteroyltri-L-glutamate(4-) ⇌ tetrahydropteroyltri-L-glutamate(4-) + L-methionine zwitterion  (intracellular)
   Genes: BN406_01701 or BN406_01716 or BN406_02836

32. S-Adenosyl-L-homocysteine homocysteinylribohydrolase (MNXR579_i), EC 3.2.2.9
   adenine + S-(5-deoxy-D-ribos-5-yl)-L-homocysteine zwitterion ⇌ S-adenosyl-L-homocysteine + H2O  (intracellular)
   Genes: BN406_03446